Cardiolipin Biosynthesis CL(10:0/14:1(9Z)/18:0/22:0) (SMP0003821, PW004619)

Organism: Saccharomyces cerevisiae
Category: Metabolite Pathway / Metabolic

Summary
The biosynthesis of cardiolipin (CL) begins in the endoplasmic reticulum. Glycerone phosphate interacts with an NADPH resulting in the release of NADP and glycerol 3-phosphate. Glycerol 3-phosphate reacts with glycerol-3-phosphate O-acyltransferase resulting in the release of 1-acyl-sn-glycerol 3-phosphate (lysophosphatidic acid or LysoPA). The resulting compound reacts with an acyl-CoA via lysophosphatidate acyltransferase, resulting in the release of a phosphatidic acid (PA or 1,2-diacyl-sn-glycerol 3-phosphate). Phosphatidic acid is transported to the mitochondrial outer membrane. Once in, it gets transported into the mitochondrial inner membrane. The phosphatidic acid reacts with cytidine triphosphate through a phosphatidate cytidyltransferase resulting in the release of a CDP-diacylglycerol (CDP-DG). The resulting compound reacts with a glycerol 3-phosphate through a CDP-diacylglycerol-glycerol-3-phosphate 3-phosphatidyltransferase resulting in the release of cytidine monophosphate and phosphatidylglycerophosphate (PGP). PGP reacts with phosphatidylglycerophosphatase GEP4 resulting in the release of phosphatidylglycerol (PG). PG reacts with a CDP-DG through a cardiolipin synthase resulting in the release of CL and cytidine monophosphate. Cardiolipin remodelling begins with the removal of an acyl chain to form 1-monolysocardiolipin (1-MLCL) via the lipase Cld1p. This is followed by the enzyme Taz1p transferring an acyl chain from a phospholipid (e.g. phosphatidylcholine) to reform cardiolipin.

Steps
1. Hydrogen Ion + Glycerone phosphate + NADPH => NADP + Glycerol 3-phosphate
2. (2E)-Hexadecenoyl-CoA + Glycerol 3-phosphate => Coenzyme A + 1-palmitoylglycerol 3-phosphate; catalyst: Glycerol-3-phosphate O-acyltransferase (GPT2, SCT1)
3. Palmityl-CoA + 1-palmitoylglycerol 3-phosphate => Coenzyme A + PA(10:0/14:1(9Z)); catalyst: oleoyl-CoA: lysophosphatidate acyltransferase (LOA1, ALE1, TGL4, SLC1, TGL5)
4. Transport: PA(10:0/14:1(9Z)) [Endoplasmic Reticulum] => PA(10:0/14:1(9Z)) [Mitochondrial Outer Membrane]; transporter: ERMES COMPLEX (MMM1, MDM12, MDM10, MDM34)
5. Transport: PA(10:0/14:1(9Z)) [Mitochondrial Outer Membrane] => PA(10:0/14:1(9Z)) [Inner Membrane]; transporter: Ups1/Mdm35p heterodimer (UPS1, MDM35)
6. Cytidine triphosphate + PA(10:0/14:1(9Z)) + Hydrogen Ion => CDP-DG(10:0/14:1(9Z)) + Pyrophosphate; catalyst: Phosphatidate cytidylyltransferase (CDS1, TAM41); EC 2.7.7.41
7. CDP-DG(10:0/14:1(9Z)) + Glycerol 3-phosphate => Cytidine monophosphate + PGP(16:0/16:0) + Hydrogen Ion; catalyst: CDP-diacylglycerol--glycerol-3-phosphate 3-phosphatidyltransferase (PGS1); EC 2.7.8.5
8. Water + PGP(16:0/16:0) => PG(16:0/16:0) + Phosphate; catalyst: Phosphatidylglycerophosphatase GEP4, mitochondrial (GEP4); EC 3.1.3.27
9. PG(16:0/16:0) + CDP-DG(18:0/22:0) => Cytidine monophosphate + CL(10:0/14:1(9Z)/18:0/22:0) + Hydrogen Ion; catalyst: Cardiolipin synthase (CMP-forming) (CRD1); EC 2.7.8.41
10. CL(10:0/14:1(9Z)/18:0/22:0) => CL(10:0/14:1(9Z)/18:0/22:0) (the change is not specified)
11. CL(10:0/14:1(9Z)/18:0/22:0) => 1-MLCL(0:0/10:0/14:1(9Z)/18:0); catalyst: lipase Cldp1 (CENPK1137D_3078)
12. 1-MLCL(0:0/10:0/14:1(9Z)/18:0) => 2-MLCL(10:0/14:1(9Z)/18:0/0:0)
13. 2-MLCL(10:0/14:1(9Z)/18:0/0:0) => 2-MLCL(10:0/14:1(9Z)/18:0/0:0) (the change is not specified)
14. 2-MLCL(10:0/14:1(9Z)/18:0/0:0) => CL(10:0/14:1(9Z)/18:0/22:0); catalyst: transacylase Taz1p (CENPK1137D_1833)

Proteins
Glycerol-3-phosphate O-acyltransferase 2 (GPT2, P36148); Glycerol-3-phosphate O-acyltransferase 1 (SCT1, P32784); acyl-CoA:lyso-phospholipid acyltransferase (ALE1, Q08548); Probable 1-acyl-sn-glycerol-3-phosphate acyltransferase (SLC1, P33333); Lipase 4 (TGL4, P36165); Lysophosphatidic acid:oleoyl-CoA acyltransferase 1 (LOA1, Q06508); Lipase 5 (TGL5, Q12043); CDP-diacylglycerol--glycerol-3-phosphate 3-phosphatidyltransferase (PGS1, P25578); Phosphatidate cytidylyltransferase, mitochondrial (TAM41, P53230); Phosphatidylglycerophosphatase GEP4, mitochondrial (GEP4, P38812); Protein UPS1, mitochondrial (UPS1, Q05776); Mitochondrial distribution and morphology protein 34 (MDM34, P53083); Phosphatidate cytidylyltransferase (CDS1, P38221); Mitochondrial distribution and morphology protein 35 (MDM35, O60200); Maintenance of mitochondrial morphology protein 1 (MMM1, P41800); Mitochondrial distribution and morphology protein 10 (MDM10, P18409); Mitochondrial distribution and morphology protein 12 (MDM12, Q92328); Cardiolipin synthase (CMP-forming) (CRD1, Q07560); lipase Cldp1 (CENPK1137D_3078, N1P9W4); transacylase Taz1p (CENPK1137D_1833, N1NWI7)

Metabolites
(2E)-Hexadecenoyl-CoA; 1-MLCL(0:0/10:0/14:1(9Z)/18:0); 1-palmitoylglycerol 3-phosphate; 2-MLCL(10:0/14:1(9Z)/18:0/0:0); CDP-DG(10:0/14:1(9Z)); CDP-DG(18:0/22:0); CL(10:0/14:1(9Z)/18:0/22:0); Coenzyme A; Cytidine monophosphate; Cytidine triphosphate; Glycerol 3-phosphate; Glycerone phosphate; Hydrogen Ion; NADP; NADPH; PA(10:0/14:1(9Z)); PG(16:0/16:0); PGP(16:0/16:0); Palmityl-CoA; Phosphate; Pyrophosphate; Water

References
PMID 8196651, PMID 7961476, PMID 15210723, PMID 7476212, PMID 8789261, PMID 9169874, PMID 11544256, PMID 8196765, PMID 24374639, PMID 7608137, PMID 1332308, PMID 8972579, PMID 8203164